Butanoate metabolism in Anaeromassilibacillus sp. An250 (metagenomic species pangenome msp_1356)
Subsystem of Gut microbiome atlas model msp_1356, a genome-scale metabolic model of Anaeromassilibacillus sp. An250 (metagenomic species pangenome msp_1356). It holds 6 reactions.
The model file names no subsystems; reactions are grouped by the subsystem or pathway that their identifiers have in BiGG, VMH, KEGG or MetaCyc, so a group may be only a fragment of its pathway.

reaction | equation | compartment | EC | gene rule | PMID
rxn00869: butyraldehyde:NAD+ oxidoreductase (CoA-acetylating) | NAD + CoA + Butanal → NADH + H+ + Butyryl-CoA | cytosol | 1.2.1.10, 1.2.1.57 | - | -
rxn01201: 4-Hydroxybutanoate:NAD+ oxidoreductase | NADH + H+ + 4-Oxobutanoate → NAD + 4-Hydroxybutanoate | cytosol | 1.1.1.61 | - | -
rxn03641: acetyl-CoA: 4-hydroxybutanoate CoA transferase | Acetyl-CoA + 4-Hydroxybutanoate ⇌ Acetate + 4-Hydroxybutyryl-CoA | cytosol | 2.8.3.- | - | -
rxn03642: 4-hydroxybutyryl-CoA dehydratase | 4-Hydroxybutyryl-CoA ⇌ H2O + 3-Butenoyl-CoA | cytosol | 4.2.1.120 | - | -
rxn02171: Vinylacetyl-CoA delta3-delta2-isomerase | 3-Butenoyl-CoA ⇌ Crotonyl-CoA | cytosol | 5.3.3.3 | - | -
rxn03468: 3-Butyn-1-al:NAD+ oxidoreductase | H2O + NAD + 3-Butyn-1-al → NADH + 2 H+ + 3-Butynoate | cytosol | 1.2.1.3 | - | -